AGORA2 Escherichia coli KTE128: Nitrogen metabolism
Organism: Escherichia coli KTE128
7 reactions and 6 genes.

1. carbamate hydro-lyase, EC 4.2.1.104
   Cyanate + Water => Carbamate  (cytosol)
   Genes: WIQ_RS21305 or WP_000616247.1
   MetaNetX MNXR17227

2. carbamate hydro-lyase, EC 4.2.1.104
   Carbamate + 2 proton <=> Carbon dioxide + Ammonium  (cytosol)
   Genes: WIQ_RS21305 or WP_000616247.1
   MetaNetX MNXR81877

3. Cyanate C-N-lyase
   Cyanate + proton + Bicarbonate <=> Carbamate + Carbon dioxide  (cytosol)
   Genes: WP_000616247.1 or WIQ_RS21305

4. NADH:hydroxylamine oxidoreductase
   Water + Nicotinamide adenine dinucleotide + Ammonium <=> 2 proton + Hydroxylamine + Nicotinamide adenine dinucleotide - reduced  (cytosol)
   Genes: WP_000458817.1 or WIQ_RS18525

5. nitric oxide dioxygenase, EC 1.14.12.17
   Nicotinamide adenine dinucleotide - reduced + 2 Nitric oxide + 2 O2 => proton + Nicotinamide adenine dinucleotide + 2 Nitrate  (cytosol)
   Genes: 1169383.3.2769_88.peg
   MetaNetX MNXR3849

6. nitric oxide dioxygenase, EC 1.14.12.17
   Nicotinamide adenine dinucleotide phosphate - reduced + 2 Nitric oxide + 2 O2 => proton + Nicotinamide adenine dinucleotide phosphate + 2 Nitrate  (cytosol)
   Genes: 1169383.3.2769_88.peg
   MetaNetX MNXR3850

7. Ureidoglycolate hydrolase, EC 3.5.3.19
   Water + 2 proton + (-)-Ureidoglycolate => Carbon dioxide + glyoxylate + 2 Ammonium  (cytosol)
   Genes: WIQ_RS20510
   MetaNetX MNXR84388

Genes: WIQ_RS21305, WP_000616247.1, WP_000458817.1, WIQ_RS18525, 1169383.3.2769_88.peg, WIQ_RS20510